# Sulfur metabolism - Pseudomonas chlororaphis PCL1606
KEGG pathway pcz00920
Organism: Pseudomonas chlororaphis PCL1606 (Prokaryotes > Bacteria > other Gammaproteobacteria > Pseudomonas)
Projected from a reference pathway through KEGG orthologs, so not all of it need apply to this organism.
Only part of this genome's gene assignments is listed here.
Class: Metabolism > Energy metabolism

Sulfur is an essential element for life and the metabolism of organic sulfur compounds plays an important role in the global sulfur cycle. Sulfur occurs in various oxidation states ranging from +6 in sulfate to -2 in sulfide (H2S). Sulfate reduction can occur in both an energy consuming assimilatory pathway and an energy producing dissimilatory pathway. The assimilatory pathway, which is found in a wide range of organisms, produces reduced sulfur compounds for the biosynthesis of S-containing amino acids and does not lead to direct excretion of sulfide. In the dissimilatory pathway, which is restricted to obligatory anaerobic bacterial and archaeal lineages, sulfate (or sulfur) is the terminal electron acceptor of the respiratory chain producing large quantities of inorganic sulfide. Both pathways start from the activation of sulfate by reaction with ATP to form adenylyl sulfate (APS). In the assimilatory pathway APS is converted to 3'-phosphoadenylyl sulfate (PAPS) and then reduced to sulfite, and sulfite is further reduced to sulfide by the assimilatory sulfite reductase. In the dissimilatory pathway APS is directly reduced to sulfite, and sulfite is further reduced to sulfide by the dissimilatory sulfite reductase. The capacity for oxidation of sulfur is quite widespread among bacteria and archaea, comprising phototrophs and chemolithoautotrophs. The SOX (sulfur-oxidation) system is a well-known sulfur oxidation pathway and is found in both photosynthetic and non-photosynthetic sulfur-oxidizing bacteria. Green sulfur bacteria and purple sulfur bacteria carry out anoxygenic photosynthesis with reduced sulfur compounds such as sulfide and elemental sulfur, as well as thiosulfate (in some species with the SOX system), as the electron donor for photoautotrophic growth. In some chemolithoautotrophic sulfur oxidizers (such as Thiobacillus denitrificans), it has been suggested that dissimilatory sulfur reduction enzymes operate in the reverse direction, forming a sulfur oxidation pathway from sulfite to APS and then to sulfate.

Assimilatory sulfate reduction, sulfate => H2S (module M00176, complete in this genome)
1) Sulfate <=> Adenylyl sulfate. ATP + Sulfate <=> Diphosphate + Adenylyl sulfate (R00529, EC 2.7.7.4). Catalysed by bifunctional enzyme CysN/CysC: PCL1606_51570; sulfate adenylyltransferase subunit 2: PCL1606_51580.
2) Adenylyl sulfate => 3'-Phosphoadenylyl sulfate. ATP + Adenylyl sulfate <=> ADP + 3'-Phosphoadenylyl sulfate (R00509, EC 2.7.1.25). Catalysed by adenylylsulfate kinase: PCL1606_35640, PCL1606_55630; bifunctional enzyme CysN/CysC: PCL1606_51570.
3) 3'-Phosphoadenylyl sulfate => Sulfite. Thioredoxin + 3'-Phosphoadenylyl sulfate <=> Thioredoxin disulfide + Sulfite + Adenosine 3',5'-bisphosphate (R02021, EC 1.8.4.8). Catalysed by phosphoadenosine phosphosulfate reductase: PCL1606_41850.
4) Sulfite <=> Hydrogen sulfide. Hydrogen sulfide + 3 NADP+ + 3 H2O <=> Sulfite + 3 NADPH + 3 H+ (R00858, EC 1.8.1.2). Catalysed by sulfite reductase (NADPH) flavoprotein alpha-component: PCL1606_52410; sulfite reductase (NADPH) hemoprotein beta-component: PCL1606_24600, PCL1606_32640.

Cysteine biosynthesis, serine => cysteine (module M00021, complete in this genome)
1) L-Serine => O-Acetyl-L-serine. L-Serine + Acetyl-CoA <=> O-Acetyl-L-serine + CoA (R00586, EC 2.3.1.30). Catalysed by serine O-acetyltransferase: PCL1606_12940, PCL1606_58210.
2) O-Acetyl-L-serine + Hydrogen sulfide => L-Cysteine. O-Acetyl-L-serine + Hydrogen sulfide <=> L-Cysteine + Acetate (R00897, EC 2.5.1.47). Catalysed by cysteine synthase: PCL1606_46080, PCL1606_47930.

Further reactions
* 3-(Methylthio)propanoyl-CoA => 3-(Methylthio)acryloyl-CoA. 3-(Methylthio)propanoyl-CoA + Acceptor <=> 3-(Methylthio)acryloyl-CoA + Reduced acceptor (R11130, EC 1.3.99.41). Catalysed by 3-(methylsulfanyl)propanoyl-CoA dehydrogenase: PCL1606_05710, PCL1606_05730, PCL1606_05750.
* Thiosulfate => Tetrathionate. 2 Thiosulfate + 2 Ferricytochrome c <=> Tetrathionate + 2 Ferrocytochrome c (R00029, EC 1.8.2.2). Catalysed by thiosulfate dehydrogenase: PCL1606_26690.
* Hydrogen sulfide => Sulfur. Hydrogen sulfide + 2 Ferricytochrome c <=> Sulfur + 2 Ferrocytochrome c + 2 H+ (R09499, EC 1.8.2.3). Catalysed by sulfide dehydrogenase [flavocytochrome c] flavoprotein chain: PCL1606_32160.
* 3'-Phosphoadenylyl sulfate => Adenylyl sulfate. 3'-Phosphoadenylyl sulfate + H2O <=> Adenylyl sulfate + Orthophosphate (R00508, EC 3.1.3.7). Catalysed by 3'(2'), 5'-bisphosphate nucleotidase: PCL1606_57750.
* Hydrogen sulfide => Polysulfide. n Hydrogen sulfide + n Quinone <=> Polysulfide + n Hydroquinone (R10152, EC 1.8.5.4). Catalysed by sulfide:quinone oxidoreductase: PCL1606_36370, PCL1606_47550.
* Thiosulfate => Sulfite. Thiosulfate + Cyanide ion <=> Sulfite + Thiocyanate (R01931, EC 2.8.1.1). Catalysed by thiosulfate/3-mercaptopyruvate sulfurtransferase: PCL1606_03470, PCL1606_30080, PCL1606_55370; thiosulfate sulfurtransferase: PCL1606_06420.
* L-Homoserine => O-Succinyl-L-homoserine. Succinyl-CoA + L-Homoserine <=> CoA + O-Succinyl-L-homoserine (R01777, EC 2.3.1.46). Catalysed by homoserine O-acetyltransferase/O-succinyltransferase: PCL1606_03690.
* Taurine => Sulfite. Taurine + 2-Oxoglutarate + Oxygen <=> Sulfite + Aminoacetaldehyde + Succinate + CO2 (R05320, EC 1.14.11.17). Catalysed by taurine dioxygenase: PCL1606_58060.
* Alkanesulfonate => Sulfite. Alkanesulfonate + Reduced FMN + Oxygen <=> Aldehyde + FMN + Sulfite + H2O (R07210, EC 1.14.14.5). Catalysed by FMN reductase: PCL1606_02790, PCL1606_20070; alkanesulfonate monooxygenase: PCL1606_02810, PCL1606_20060, PCL1606_25590, PCL1606_30260, PCL1606_30270.
* Dimethyl sulfone => Methanesulfonic acid. Dimethyl sulfone + 2 Reduced FMN + 2 Oxygen <=> Methanesulfonic acid + Formaldehyde + 2 FMN + 2 H2O (R10203, EC 1.14.14.35). Catalysed by dimethylsulfone monooxygenase: PCL1606_27390.
* Methanesulfonic acid => Sulfite. Methanesulfonic acid + Reduced FMN + Oxygen <=> FMN + Sulfite + H2O + Formaldehyde (R10206, EC 1.14.14.34, 1.14.14.5). Catalysed by FMN reductase: PCL1606_02790, PCL1606_20070; alkanesulfonate monooxygenase: PCL1606_02810, PCL1606_20060, PCL1606_25590, PCL1606_30260, PCL1606_30270.

Other genes on the map
* PCL1606_58760: sulfate ABC transporter ATP-binding protein [K02045; EC 7.3.2.3]
* PCL1606_58790: sulfate/thiosulfate transporter subunit [K02046]
* PCL1606_58770: sulfate/thiosulfate transporter permease subunit [K02047]
* PCL1606_44140: sulfate ABC transporter substrate-binding protein [K02048]
* PCL1606_58040: taurine ABC transporter ATP-binding protein [K10831; EC 7.6.2.7]
* PCL1606_58030: taurine ABC transporter substrate-binding protein [K15551]
* PCL1606_58050: taurine ABC transporter permease [K15552]
* PCL1606_02800: ABC transporter substrate-binding protein [K15553]
* PCL1606_15960: sulfonate ABC transporter substrate-binding protein [K15553]
* PCL1606_24210: nitrate ABC transporter substrate-binding protein [K15553]
* PCL1606_25500: aliphatic sulfonate ABC transporter substrate-binding protein [K15553]
* PCL1606_25530: ABC transporter substrate-binding protein [K15553]
* PCL1606_28540: sulfonate ABC transporter substrate-binding protein [K15553]
* PCL1606_28550: sulfonate ABC transporter substrate-binding protein [K15553]
* PCL1606_36580: ABC transporter substrate-binding protein [K15553]
* PCL1606_58680: nitrate ABC transporter substrate-binding protein [K15553]
* PCL1606_59320: nitrate ABC transporter substrate-binding protein [K15553]
* PCL1606_02820: sulfonate ABC transporter [K15554]
* PCL1606_24220: ABC transporter permease [K15554]
* PCL1606_25600: ABC transporter permease [K15554]
* PCL1606_28530: ABC transporter permease [K15554]
* PCL1606_58690: ABC transporter permease [K15554]
* PCL1606_59300: ABC transporter permease [K15554]
* PCL1606_02830: aliphatic sulfonate ABC transporter ATP-binding protein [K15555; EC 7.6.2.14]
* PCL1606_24230: sulfonate ABC transporter ATP-binding lipoprotein [K15555; EC 7.6.2.14]
* PCL1606_25610: sulfonate ABC transporter ATP-binding protein [K15555; EC 7.6.2.14]
* PCL1606_28520: sulfonate ABC transporter ATP-binding protein [K15555; EC 7.6.2.14]
* PCL1606_58700: sulfonate ABC transporter ATP-binding protein [K15555; EC 7.6.2.14]
* PCL1606_59310: ABC transporter ATP-binding protein [K15555; EC 7.6.2.14]
* PCL1606_58800: ABC transporter permease [K23163]

Modules complete in this genome
* Cysteine biosynthesis, serine => cysteine (M00021)
* Assimilatory sulfate reduction, sulfate => H2S (M00176)
